# Acarbose and validamycin biosynthesis - Erwinia sp. Ejp617
KEGG pathway erj00525
Organism: Erwinia sp. Ejp617 (Prokaryotes > Bacteria > Enterobacteria > Erwinia)
Genes are placed on KEGG's reference pathway by orthology. The organism may not use every step.
Class: Metabolism > Biosynthesis of other secondary metabolites

Reactions:
  D-Glucose 1-phosphate => dTDP-glucose. dTTP + D-Glucose 1-phosphate <=> Diphosphate + dTDP-glucose (R02328, EC 2.7.7.24). Catalysed by glucose-1-phosphate thymidylyltransferase: rmlA (EJP617_13880).
  dTDP-glucose => dTDP-4-oxo-6-deoxy-D-glucose. dTDP-glucose <=> dTDP-4-oxo-6-deoxy-D-glucose + H2O (R06513, EC 4.2.1.46). Catalysed by dTDP-glucose 4,6-dehydratase: rmlB (EJP617_13870).

Compounds on the reference map, across all species:
D-Glucose 1-phosphate; dTDP-glucose; dTDP-4-amino-4,6-dideoxy-D-glucose; Acarbose; dTDP-4-oxo-6-deoxy-D-glucose; Validamycin A; 2-epi-5-epi-Valiolone; 2-epi-5-epi-Valiolone 7-phosphate; 5-epi-Valiolone 7-phosphate; 5-epi-Valiolone; 2-Keto-5-epi-valiolone; Valienone; Valienone 7-phosphate; Salbostatin; Cetoniacytone A; Validoxylamine A; alpha-D-Sedoheptulopyranose 7-phosphate; Acarbose 7IV-phosphate; 5-epi-Valiolol 7-phosphate; 1-epi-Valienol 7-phosphate; 1,7-Diphospho-1-epi-valienol; NDP-1-epi-valienol 7-phosphate; dTDP-acarviose-7-phosphate; 1-epi-Valienol 1-phosphate; NDP-1-epi-valienol; Salbostatin 6'-phosphate; Validamine 7-phosphate; Validone 7-phosphate; Validoxylamine A 7'-phosphate; 2-Amino-5-epi-valiolone; 2-Aminovalienone; Cetoniacytone B; Validamycin B; Valienol 1-phosphate; GDP-valienol; Valienol 7-phosphate

Related pathways:
  Pentose phosphate pathway; Amino sugar and nucleotide sugar metabolism
